PHAs Metabolism in an organism or community that the file does not name
Subsystem of P2_B6 (Mvgnu/glyclact), a genome-scale metabolic model of an organism or community that the file does not name. It holds 79 reactions and 3 genes.
The model file names no subsystems; reactions are grouped by the subsystem or pathway that their identifiers have in BiGG, VMH, KEGG or MetaCyc, so a group may be only a fragment of its pathway.

1. R 3 Hydroxyacid Acyl CoA Synthetase  C40 (ACSPHAC40)
   ATP + (R)-3-Hydroxybutanoate + CoA => (R)-3-Hydroxybutyryl-CoA + AMP + Diphosphate  (cytosol)
   Genes: PPNIJLAK_02542

2. 3 Hydroxy 4 Acetylthiobutanoyl CoA Hydrolase (HATBH)
   3 Hydroxy 4 acetylthiobutanyl CoA + H2O => 3 Hydroxy 4 acetylthiobutanoic acid + CoA + H+  (cytosol)
   Genes: PPNIJLAK_01856

3. 3R  3 Hydroxyacyl CoANADP oxidoreductase (RHACOAR101)
   3 oxo 4Z decenoyl CoA + H+ + NADPH <=> 3 Hydroxy 4Z decenoyl CoA + NADP+  (cytosol)

4. 3 hydroxyacyl Coa dehydratase   R  3 hydroxy  4Z  decenyl CoA (RECOAH26)
   3 Hydroxy 4Z decenoyl CoA <=> 2 trans 4 cis decadienoyl CoA + H2O  (cytosol)
   Genes: PPNIJLAK_02009

5. R hydroxy phenyl acyl CoA thioesterase  C101 (RHACOAEP101)
   3 Hydroxy 4Z decenoyl CoA + H2O => 3 Hydroxy 4Z decenic acid + CoA + H+  (cytosol)
   Genes: PPNIJLAK_01856

6. R 3 Hydroxyacid Acyl CoA Synthetase  C101 (ACSPHAC101)
   3 Hydroxy 4Z decenic acid + ATP + CoA => 3 Hydroxy 4Z decenoyl CoA + AMP + Diphosphate  (cytosol)
   Genes: PPNIJLAK_02542

7. R  Hydroxyacyl CoANADP oxidoreductase (RHACOAR121d5)
   3 oxo 5Z dodedecenyl CoA + H+ + NADPH <=> (R)-Hydroxydodecanoyl-5-en-CoA + NADP+  (cytosol)

8. 3 hydroxyacyl Coa dehydratase   3R  3 hydroxy  5Z  dodedecenyl CoA (RECOAH22)
   (R)-Hydroxydodecanoyl-5-en-CoA <=> Trans cis dodedeca 2 5 dienoyl CoA + H2O  (cytosol)
   Genes: PPNIJLAK_02009

9. R hydroxy acyl CoA thioesterase  C121 (RHACOAE121)
   (R)-Hydroxydodecanoyl-5-en-CoA + H2O => 3 Hydroxydodecanoic 5 en acid + CoA + H+  (cytosol)
   Genes: PPNIJLAK_01856

10. R 3 Hydroxyacid Acyl CoA Synthetase  C121 (ACSPHAC121)
   3 Hydroxydodecanoic 5 en acid + ATP + CoA => (R)-Hydroxydodecanoyl-5-en-CoA + AMP + Diphosphate  (cytosol)
   Genes: PPNIJLAK_02542

11. R  Hydroxyacyl CoANADP oxidoreductase (RHACOAR142)
   3 oxo 5Z 8Z tetradec dienyl CoA + H+ + NADPH <=> 3 hydroxy 5Z 8Z tetradecedienyl CoA + NADP+  (cytosol)

12. 3 hydroxyacyl Coa dehydratase   3R  3 hydroxy 5Z 8Z  tetradecedienyl CoA (RECOAH24)
   3 hydroxy 5Z 8Z tetradecedienyl CoA <=> H2O + Trans cis cis tetradec 2 5 8 trienoyl CoA  (cytosol)
   Genes: PPNIJLAK_02009

13. R hydroxy acyl CoA thioesterase  C142 (RHACOAE142)
   3 hydroxy 5Z 8Z tetradecedienyl CoA + H2O => 3 hydroxy 5Z 8Z tetradecedienic acid + CoA + H+  (cytosol)
   Genes: PPNIJLAK_01856

14. R 3 Hydroxyacid Acyl CoA Synthetase  C142 (ACSPHAC142)
   3 hydroxy 5Z 8Z tetradecedienic acid + ATP + CoA => 3 hydroxy 5Z 8Z tetradecedienyl CoA + AMP + Diphosphate  (cytosol)
   Genes: PPNIJLAK_02542

15. 3R  3 Hydroxyacyl CoANADP oxidoreductase (RHACOAR80), EC 1.1.1.36
   3-Oxooctanoyl-CoA + H+ + NADPH <=> (R)-Hydroxyoctanoyl-CoA + NADP+  (cytosol)

16. 3 hydroxyacyl Coa dehydratase   3R  3 hydroxyoctanoyl CoA (RECOAH3)
   (R)-Hydroxyoctanoyl-CoA <=> H2O + Trans-Oct-2-enoyl-CoA  (cytosol)
   Genes: PPNIJLAK_02009

17. R hydroxy acyl CoA thioesterase  C80 (RHACOAE80)
   (R)-Hydroxyoctanoyl-CoA + H2O => 3 hydroxyoctanoic acid + CoA + H+  (cytosol)
   Genes: PPNIJLAK_01856

18. R 3 Hydroxyacid Acyl CoA Synthetase  C80 (ACSPHAC80)
   3 hydroxyoctanoic acid + ATP + CoA => (R)-Hydroxyoctanoyl-CoA + AMP + Diphosphate  (cytosol)
   Genes: PPNIJLAK_02542

19. R  Hydroxyacyl CoANADP oxidoreductase (RHACOARP50)
   3 Oxophenylpentanoyl CoA + H+ + NADPH <=> 3 Hydroxyphenylpentanoyl CoA + NADP+  (cytosol)

20. 3 hydroxyacyl Coa dehydratase   3R  3 hydroxyphenylpentanoyl CoA (RECOAH16)
   3 Hydroxyphenylpentanoyl CoA <=> H2O + Phenyl pent 2 enoyl CoA  (cytosol)
   Genes: PPNIJLAK_02009

21. R hydroxy phenyl acyl CoA thioesterase  Phenyl C50 (RHACOAEP50)
   3 Hydroxyphenylpentanoyl CoA + H2O => 3 Hydroxy 5 phenylpentanoic acic + CoA + H+  (cytosol)
   Genes: PPNIJLAK_01856

22. R 3 Hydroxyacid Acyl CoA Synthetase  Phenyl C50 (ACSPHACP50)
   3 Hydroxy 5 phenylpentanoic acic + ATP + CoA => 3 Hydroxyphenylpentanoyl CoA + AMP + Diphosphate  (cytosol)
   Genes: PPNIJLAK_02542

23. R 3 Hydroxyacid Acyl CoA Synthetase  C100 (ACSPHAC100)
   3 hydroxydecanoic acid + ATP + CoA => (R)-Hydroxydecanoyl-CoA + AMP + Diphosphate  (cytosol)
   Genes: PPNIJLAK_02542

24. 3 hydroxyacyl Coa dehydratase   3R  3 hydroxydecanoyl CoA (RECOAH4)
   (R)-Hydroxydecanoyl-CoA <=> Trans-Dec-2-enoyl-CoA + H2O  (cytosol)
   Genes: PPNIJLAK_02009

25. R hydroxy acyl CoA thioesterase  C100 (RHACOAE100)
   (R)-Hydroxydecanoyl-CoA + H2O => 3 hydroxydecanoic acid + CoA + H+  (cytosol)
   Genes: PPNIJLAK_01856

26. R 3 Hydroxyacid Acyl CoA Synthetase  C120 (ACSPHAC120)
   3 Hydroxydodecanoic acid + ATP + CoA => (R)-3-Hydroxydodecanoyl-CoA + AMP + Diphosphate  (cytosol)
   Genes: PPNIJLAK_02542

27. 3 hydroxyacyl Coa dehydratase   3R  3 hydroxydodecanoyl CoA (RECOAH5)
   (R)-3-Hydroxydodecanoyl-CoA <=> Trans-Dodec-2-enoyl-CoA + H2O  (cytosol)
   Genes: PPNIJLAK_02009

28. R hydroxy acyl CoA thioesterase  C120 (RHACOAE120)
   (R)-3-Hydroxydodecanoyl-CoA + H2O => 3 Hydroxydodecanoic acid + CoA + H+  (cytosol)
   Genes: PPNIJLAK_01856

29. R 3 Hydroxyacid Acyl CoA Synthetase  C121d6 (ACSPHAC121d6)
   3 Hydroxydodecanoic 6 en acid + ATP + CoA => 3 hydroxy 6Z dodedecenyl CoA + AMP + Diphosphate  (cytosol)
   Genes: PPNIJLAK_02542

30. 3 hydroxyacyl Coa dehydratase   R  3 hydroxy  6Z  dodedecenyl CoA (RECOAH25)
   3 hydroxy 6Z dodedecenyl CoA <=> Trans cis dodedec 2 6 dienoyl CoA + H2O  (cytosol)
   Genes: PPNIJLAK_02009

31. R hydroxy acyl CoA thioesterase  C121d6 (RHACOAE121d6)
   3 hydroxy 6Z dodedecenyl CoA + H2O => 3 Hydroxydodecanoic 6 en acid + CoA + H+  (cytosol)
   Genes: PPNIJLAK_01856

32. R 3 Hydroxyacid Acyl CoA Synthetase  C140 (ACSPHAC140)
   3 Hydroxytetradecanoic acid + ATP + CoA => (R)-3-hydroxytetradecanoyl-coa + AMP + Diphosphate  (cytosol)
   Genes: PPNIJLAK_02542

33. 3 hydroxyacyl Coa dehydratase   3R  3 hydroxytetradecanoyl CoA (RECOAH6)
   (R)-3-hydroxytetradecanoyl-coa <=> H2O + Trans-Tetradec-2-enoyl-CoA  (cytosol)
   Genes: PPNIJLAK_02009

34. R hydroxy acyl CoA thioesterase  C140 (RHACOAE140)
   (R)-3-hydroxytetradecanoyl-coa + H2O => 3 Hydroxytetradecanoic acid + CoA + H+  (cytosol)
   Genes: PPNIJLAK_01856

35. R 3 Hydroxyacid Acyl CoA Synthetase  C141 (ACSPHAC141)
   3 hydroxy cis myristol 7 en + ATP + CoA => (R)-3-hydroxy-cis-myristol-7-eoyl-CoA + AMP + Diphosphate  (cytosol)
   Genes: PPNIJLAK_02542

36. 3 hydroxyacyl Coa dehydratase   3R  3 hydroxy  7Z  tetradecenyl CoA (RECOAH21)
   (R)-3-hydroxy-cis-myristol-7-eoyl-CoA <=> H2O + Trans cis tetradeca 2 7 dienoyl CoA  (cytosol)
   Genes: PPNIJLAK_02009

37. R hydroxy acyl CoA thioesterase  C141 (RHACOAE141)
   (R)-3-hydroxy-cis-myristol-7-eoyl-CoA + H2O => 3 hydroxy cis myristol 7 en + CoA + H+  (cytosol)
   Genes: PPNIJLAK_01856

38. R 3 Hydroxyacid Acyl CoA Synthetase  C141 (ACSPHAC141d5)
   3 hydroxy 5Z tetradecenic acid + ATP + CoA => 3 hydroxy 5Z tetradecenyl CoA + AMP + Diphosphate  (cytosol)
   Genes: PPNIJLAK_02542

39. 3 hydroxyacyl Coa dehydratase   3R  3 hydroxy  5Z  tetradecenyl CoA (RECOAH23)
   3 hydroxy 5Z tetradecenyl CoA <=> H2O + Trans cis tetradeca 2 5 dienoyl CoA  (cytosol)
   Genes: PPNIJLAK_02009

40. R hydroxy acyl CoA thioesterase  C141 (RHACOAE141d5)
   3 hydroxy 5Z tetradecenyl CoA + H2O => 3 hydroxy 5Z tetradecenic acid + CoA + H+  (cytosol)
   Genes: PPNIJLAK_01856

41. R 3 Hydroxyacid Acyl CoA Synthetase  C160 (ACSPHAC160)
   3 Hydroxyhexadecanoic acid + ATP + CoA => 3 Hydroxyhexadecanoyl CoA + AMP + Diphosphate  (cytosol)
   Genes: PPNIJLAK_02542

42. 3 hydroxyacyl Coa dehydratase   3R  3 hydroxyhexadecanoyl CoA (RECOAH7)
   3 Hydroxyhexadecanoyl CoA <=> H2O + Trans-Hexadec-2-enoyl-CoA  (cytosol)
   Genes: PPNIJLAK_02009

43. R hydroxy acyl CoA thioesterase  C160 (RHACOAE160)
   3 Hydroxyhexadecanoyl CoA + H2O => 3 Hydroxyhexadecanoic acid + CoA + H+  (cytosol)
   Genes: PPNIJLAK_01856

44. R 3 Hydroxyacid Acyl CoA Synthetase  C50 (ACSPHAC50)
   3 Hydroxypentanoic acid + ATP + CoA => 3 Hydroxpypentoyl CoA + AMP + Diphosphate  (cytosol)
   Genes: PPNIJLAK_02542

45. 3 hydroxyacyl Coa dehydratase   3R  3 hydroxypentanoyl CoA (RECOAH8)
   3 Hydroxpypentoyl CoA <=> H2O + Pent-2-enoyl-CoA  (cytosol)
   Genes: PPNIJLAK_02009

46. R hydroxy acyl CoA thioesterase  C50 (RHACOAE50)
   3 Hydroxpypentoyl CoA + H2O => 3 Hydroxypentanoic acid + CoA + H+  (cytosol)
   Genes: PPNIJLAK_01856

47. R 3 Hydroxyacid Acyl CoA Synthetase  C60 (ACSPHAC60)
   3 hydroxyhexanoic acid + ATP + CoA => (R)-Hydroxyhexanoyl-CoA + AMP + Diphosphate  (cytosol)
   Genes: PPNIJLAK_02542

48. 3 hydroxyacyl Coa dehydratase   3R  3 hydroxyhexanoyl CoA (RECOAH2)
   (R)-Hydroxyhexanoyl-CoA <=> H2O + Trans-Hex-2-enoyl-CoA  (cytosol)
   Genes: PPNIJLAK_02009

49. R hydroxy acyl CoA thioesterase  C60 (RHACOAE60)
   (R)-Hydroxyhexanoyl-CoA + H2O => 3 hydroxyhexanoic acid + CoA + H+  (cytosol)
   Genes: PPNIJLAK_01856

50. R 3 Hydroxyacid Acyl CoA Synthetase  C70 (ACSPHAC70)
   3 hydroxyheptanoic acid + ATP + CoA => 3 Hydroxyheptanoyl CoA + AMP + Diphosphate  (cytosol)
   Genes: PPNIJLAK_02542

51. 3 hydroxyacyl Coa dehydratase   3R  3 hydroxyheptanoyl CoA (RECOAH9)
   3 Hydroxyheptanoyl CoA <=> H2O + Hep 2 enoyl CoA  (cytosol)
   Genes: PPNIJLAK_02009

52. R hydroxy acyl CoA thioesterase  C70 (RHACOAE70)
   3 Hydroxyheptanoyl CoA + H2O => 3 hydroxyheptanoic acid + CoA + H+  (cytosol)
   Genes: PPNIJLAK_01856

53. R 3 Hydroxyacid Acyl CoA Synthetase  C90 (ACSPHAC90)
   3 hydroxynonanoic acid + ATP + CoA => 3 Hydroxynonanoyl CoA + AMP + Diphosphate  (cytosol)
   Genes: PPNIJLAK_02542

54. 3 hydroxyacyl Coa dehydratase   3R  3 hydroxynonanoyl CoA (RECOAH10)
   3 Hydroxynonanoyl CoA <=> H2O + Nona 2 enoyl CoA  (cytosol)
   Genes: PPNIJLAK_02009

55. R hydroxy acyl CoA thioesterase  C90 (RHACOAE90)
   3 Hydroxynonanoyl CoA + H2O => 3 hydroxynonanoic acid + CoA + H+  (cytosol)
   Genes: PPNIJLAK_01856

56. R 3 Hydroxyacid Acyl CoA Synthetase  Phenyl C100 (ACSPHACP100)
   3 Hydroxy 10 phenyldecanoic acid + ATP + CoA => 3 Hydroxyphenyldecanoyl CoA + AMP + Diphosphate  (cytosol)
   Genes: PPNIJLAK_02542

57. 3 hydroxyacyl Coa dehydratase   3R  3 hydroxyphenyldecanoyl CoA (RECOAH11)
   3 Hydroxyphenyldecanoyl CoA <=> H2O + Phenyl deca 2 enoyl CoA  (cytosol)
   Genes: PPNIJLAK_02009

58. R hydroxy phenyl acyl CoA thioesterase  Phenyl C100 (RHACOAEP100)
   3 Hydroxyphenyldecanoyl CoA + H2O => 3 Hydroxy 10 phenyldecanoic acid + CoA + H+  (cytosol)
   Genes: PPNIJLAK_01856

59. R 3 Hydroxyacid Acyl CoA Synthetase  Phenyl C40 (ACSPHACP40)
   3 Hydroxyphenylbutanoic acid + ATP + CoA => 3 Hydroxyphenylbutanoyl CoA + AMP + Diphosphate  (cytosol)
   Genes: PPNIJLAK_02542

60. 3 hydroxyacyl Coa dehydratase   3R  3 hydroxyphenylbutanoyl CoA (RECOAH17)
   3 Hydroxyphenylbutanoyl CoA <=> H2O + 4 Phenyl but 2 enoyl CoA  (cytosol)
   Genes: PPNIJLAK_02009

61. R hydroxy phenyl acyl CoA thioesterase  Phenyl C40 (RHACOAEP40)
   3 Hydroxyphenylbutanoyl CoA + H2O => 3 Hydroxyphenylbutanoic acid + CoA + H+  (cytosol)
   Genes: PPNIJLAK_01856

62. R 3 Hydroxyacid Acyl CoA Synthetase  Phenyl C60 (ACSPHACP60)
   3 Hydroxy 6 phenylhexanoic acid + ATP + CoA => 3 Hydroxyphenylhexanoyl CoA + AMP + Diphosphate  (cytosol)
   Genes: PPNIJLAK_02542

63. 3 hydroxyacyl Coa dehydratase   3R  3 hydroxyphenylhexanoyl CoA (RECOAH15)
   3 Hydroxyphenylhexanoyl CoA <=> H2O + Phenyl hexa 2 enoyl CoA  (cytosol)
   Genes: PPNIJLAK_02009

64. R hydroxy phenyl acyl CoA thioesterase  Phenyl C60 (RHACOAEP60)
   3 Hydroxyphenylhexanoyl CoA + H2O => 3 Hydroxy 6 phenylhexanoic acid + CoA + H+  (cytosol)
   Genes: PPNIJLAK_01856

65. R 3 Hydroxyacid Acyl CoA Synthetase  Phenyl C70 (ACSPHACP70)
   3 Hydroxy 7 phenylheptanoic acid + ATP + CoA => 3 Hydroxyphenylheptanoyl CoA + AMP + Diphosphate  (cytosol)
   Genes: PPNIJLAK_02542

66. 3 hydroxyacyl Coa dehydratase   3R  3 hydroxyphenylheptanoyl CoA (RECOAH14)
   3 Hydroxyphenylheptanoyl CoA <=> H2O + Phenyl hepta 2 enoyl CoA  (cytosol)
   Genes: PPNIJLAK_02009

67. R hydroxy phenyl acyl CoA thioesterase  Phenyl C70 (RHACOAEP70)
   3 Hydroxyphenylheptanoyl CoA + H2O => 3 Hydroxy 7 phenylheptanoic acid + CoA + H+  (cytosol)
   Genes: PPNIJLAK_01856

68. R 3 Hydroxyacid Acyl CoA Synthetase  Phenyl C80 (ACSPHACP80)
   3 Hydroxy 8 phenyloctanoic acid + ATP + CoA => 3 Hydroxyphenyloctanoyl CoA + AMP + Diphosphate  (cytosol)
   Genes: PPNIJLAK_02542

69. 3 hydroxyacyl Coa dehydratase   3R  3 hydroxyphenyloctanoyl CoA (RECOAH13)
   3 Hydroxyphenyloctanoyl CoA <=> H2O + Phenyl octa 2 enoyl CoA  (cytosol)
   Genes: PPNIJLAK_02009

70. R hydroxy phenyl acyl CoA thioesterase  Phenyl C80 (RHACOAEP80)
   3 Hydroxyphenyloctanoyl CoA + H2O => 3 Hydroxy 8 phenyloctanoic acid + CoA + H+  (cytosol)
   Genes: PPNIJLAK_01856

71. R 3 Hydroxyacid Acyl CoA Synthetase  Phenyl C90 (ACSPHACP90)
   3 Hydroxy 9 phenylnonanoic acid + ATP + CoA => 3 Hydroxyphenylnonanoyl CoA + AMP + Diphosphate  (cytosol)
   Genes: PPNIJLAK_02542

72. 3 hydroxyacyl Coa dehydratase   3R  3 hydroxyphenylnonanoyl CoA (RECOAH12)
   3 Hydroxyphenylnonanoyl CoA <=> H2O + Phenyl nona 2 enoyl CoA  (cytosol)
   Genes: PPNIJLAK_02009

73. R hydroxy phenyl acyl CoA thioesterase  Phenyl C90 (RHACOAEP90)
   3 Hydroxyphenylnonanoyl CoA + H2O => 3 Hydroxy 9 phenylnonanoic acid + CoA + H+  (cytosol)
   Genes: PPNIJLAK_01856

74. R 3 Hydroxyacid Acyl CoA Synthetase  Acetylthio C40 (ACSPHACT40)
   3 Hydroxy 4 acetylthiobutanoic acid + ATP + CoA => 3 Hydroxy 4 acetylthiobutanyl CoA + AMP + Diphosphate  (cytosol)
   Genes: PPNIJLAK_02542

75. 3 hydroxyacyl Coa dehydratase   3R  3 hydroxy 4 acetylthiobutanoyl CoA (RECOAH20)
   3 Hydroxy 4 acetylthiobutanyl CoA <=> 4 acetylthiobut 2 enoyl CoA + H2O  (cytosol)
   Genes: PPNIJLAK_02009

76. R hydroxy acetylthio acyl CoA thioesterase  Acetylthio C40 (RHACOAET40)
   3 Hydroxy 4 acetylthiobutanyl CoA + H2O => 3 Hydroxy 4 acetylthiobutanoic acid + CoA + H+  (cytosol)
   Genes: PPNIJLAK_01856

77. R 3 Hydroxyacid Acyl CoA Synthetase  Acetylthio C60 (ACSPHACT60)
   3 Hydroxy 6acetylthiohexanoic acid + ATP + CoA => 3 Hydroxy 6 acetylthiohexanoyl CoA + AMP + Diphosphate  (cytosol)
   Genes: PPNIJLAK_02542

78. 3 hydroxyacyl Coa dehydratase   3R  3 hydroxy 6 acetylthiohexanoyl CoA (RECOAH19)
   3 Hydroxy 6 acetylthiohexanoyl CoA <=> 6 acetylthiohex 2 enoyl CoA + H2O  (cytosol)
   Genes: PPNIJLAK_02009

79. R hydroxy acetylthio acyl CoA thioesterase  Acetylthio C60 (RHACOAET60)
   3 Hydroxy 6 acetylthiohexanoyl CoA + H2O => 3 Hydroxy 6acetylthiohexanoic acid + CoA + H+  (cytosol)
   Genes: PPNIJLAK_01856

Genes: PPNIJLAK_02542, PPNIJLAK_01856, PPNIJLAK_02009